2702.95 (emmamglass/bacterialvaginosis_interactions): Butanoate metabolism
Organism: Gardnerella vaginalis
5 reactions and 2 genes.
The model file names no subsystems; reactions are grouped by the subsystem or pathway that their identifiers have in BiGG, VMH, KEGG or MetaCyc, so a group may be only a fragment of its pathway.
The model names genes by KEGG entries, such as pdo:PSDT_1346. These are probably homologs, not this organism's own genes.

- Butanal + NAD + CoA <=> NADH + H+ + Butyryl-CoA in the cytosol. butanal dehydrogenase (EC 1.2.1.10, 1.2.1.57, 1.2.1.87), encoded by pdo:PSDT_1346.
- (S,S)-2,3-Butanediol + NAD <=> NADH + H+ + ACTN in the cytosol. (S,S)-Butane-2,3-diol:NAD+ oxidoreductase (EC 1.1.1.76), encoded by sij:SCIP_1329.
- ACTN + NAD <=> DTYL + NADH + H+ in the cytosol. Acetoin:NAD+ oxidoreductase (EC 1.1.1.-, 1.1.1.304, 1.1.1.5), encoded by sij:SCIP_1329.
- (-)-acetoin + NAD <=> NADH + H+ + DTYL in the cytosol. (R)-Acetoin:NAD+ oxidoreductase (EC 1.1.1.303), encoded by sij:SCIP_1329.
- BDOH + NAD <=> NADH + H+ + ACTN in the cytosol. (R,R)-Butane-2,3-diol:NAD+ oxidoreductase (EC 1.1.1.4), encoded by sij:SCIP_1329.